GramPositive.modeltemplate (Tjmoutinho/Lactobacillus): Glycolysis / Gluconeogenesis
Organism: Lactiplantibacillus plantarum WCFS1
7 reactions and 9 genes.
The model file names no subsystems; reactions are grouped by the subsystem or pathway that their identifiers have in BiGG, VMH, KEGG or MetaCyc, so a group may be only a fragment of its pathway.

1. D-Glucose-1-phosphate:D-glucose-1-phosphate 6-phosphotransferase, EC 2.7.1.41
   2 H+ + 2 Glucose-1-phosphate ⇌ D-Glucose + alpha-D-glucose-1,6-biphosphate  (cytosol)
   Genes: fig|220668.9.peg.209

2. ITP:oxaloacetate carboxy-lyase (adding ITP; phosphoenolpyruvate-forming), EC 4.1.1.32
   Oxaloacetate + ITP ⇌ CO2 + Phosphoenolpyruvate + IDP  (cytosol)
   Genes: 220668_._9_._peg_._1362

3. GTP:oxaloacetate carboxy-lyase (adding GTP;phosphoenolpyruvate-forming), EC 4.1.1.32
   Oxaloacetate + GTP → CO2 + GDP + Phosphoenolpyruvate  (cytosol)
   Genes: 220668_._9_._peg_._1362

4. acetyl-CoA:enzyme N6-(dihydrolipoyl)lysine S-acetyltransferase, EC 2.3.1.12
   Acetyl-CoA + Dihydrolipoamide ⇌ CoA + S-Acetyldihydrolipoamide  (cytosol)
   Genes: 220668_._9_._peg_._1821

5. 2-(alpha-Hydroxyethyl)thiamine diphosphate:lipoamide, EC 1.2.4.1
   Lipoamide + 2-Hydroxyethyl-ThPP ⇌ TPP + S-Acetyldihydrolipoamide  (cytosol)
   Genes: 220668_._9_._peg_._1822 and 220668_._9_._peg_._1823

6. pyruvate:thiamin diphosphate acetaldehydetransferase (decarboxylating), EC 1.2.4.1, 2.2.1.6, 4.1.1.1
   Pyruvate + TPP + H+ → CO2 + 2-Hydroxyethyl-ThPP  (cytosol)
   Genes: 220668_._9_._peg_._852 or (220668_._9_._peg_._1822 and 220668_._9_._peg_._1823)

7. alpha-D-Glucose 1-phosphate 1,6-phosphomutase, EC 5.4.2.2, 5.4.2.5
   Glucose-1-phosphate ⇌ D-glucose-6-phosphate  (cytosol)
   Genes: 220668_._9_._peg_._645 or (220668_._9_._peg_._25 or 220668_._9_._peg_._53)

Genes: fig|220668.9.peg.209, 220668_._9_._peg_._1822, 220668_._9_._peg_._1823, 220668_._9_._peg_._1362, 220668_._9_._peg_._1821, 220668_._9_._peg_._852, 220668_._9_._peg_._645, 220668_._9_._peg_._25, 220668_._9_._peg_._53